Citric acid cycle in Enterococcus faecalis T16
Subsystem of AGORA2 Enterococcus faecalis T16, a genome-scale metabolic model of Enterococcus faecalis T16, version 2.01. It holds 4 reactions and 5 genes.

- Citrate => Acetate + Oxaloacetate in the cytosol. Citrate Lyase (EC 4.1.3.6), encoded by UMG_RS03525 or UMG_RS03520 or UMG_RS03530. Rhea 10763; KEGG R00362; MetaNetX MNXR96731.
- L-malate + NAD+ <=> H+ + NADH + Oxaloacetate in the cytosol. Malate Dehydrogenase (EC 1.1.1.299, 1.1.1.37), encoded by 1158662.3.253_38.peg. Rhea 21435; KEGG R00342; MetaNetX MNXR101439.
- Fumarate + Ubiquinol-8 => Ubiquinone-8 + Succinate in the cytosol. fumarate reductase (EC 1.3.99.1), no gene assigned.
- FAD + Succinate <=> FADH2 + Fumarate in the cytosol. succinate dehydrogenase (EC 1.3.5.2), encoded by UMG_RS14365. MetaNetX MNXR82874.

Genes: UMG_RS03525, UMG_RS03520, UMG_RS03530, 1158662.3.253_38.peg, UMG_RS14365